DHQTi (BioSystemsUM/BioISO): Glyoxylate Metabolism
Organism: Escherichia coli str. K-12 substr. MG1655
4 reactions and 4 genes.

- 2 Glyoxylate + H+ => 2-Hydroxy-3-oxopropanoate + CO2 in the cytoplasm. glyoxalate carboligase (EC 4.1.1.47), encoded by gcl [b0507].
- ATP + (R)-Glycerate => 3-Phospho-D-glycerate + ADP + H+ in the cytoplasm. glycerate kinase (EC 2.7.1.31), encoded by glxK [b0514].
- Glyoxylate + H+ + NADH => Glycolate + NAD+ in the cytoplasm. Glycolate dehydrogenase (NAD) (EC 1.1.1.26, 1.1.1.29, 1.1.1.79), encoded by ghrB [b3553] or ghrA [b1033].
- Glyoxylate + H+ + NADPH => Glycolate + NADP+ in the cytoplasm. Glycolate dehydrogenase (NADP) (EC 1.1.1.26), encoded by ghrA [b1033] or ghrB [b3553].

Genes: gcl, glxK, ghrB, ghrA